One subsystem of 1440772.3 (emmamglass/PATHGENN), a genome-scale metabolic model of Streptococcus pyogenes STAB901: 5 reactions and 8 genes.
The model file names no subsystems; reactions are grouped by the subsystem or pathway that their identifiers have in BiGG, VMH, KEGG or MetaCyc, so a group may be only a fragment of its pathway.
The model names genes by KEGG entries, such as carg:RSJ17_13145. These are probably homologs, not this organism's own genes.

1. Phosphatidylglycerol:Membrane-Derived-Oligosaccharide-D-Glucose Glycerophosphotransferase, EC 2.7.8.20
   Diglucosyl-diacylglycerol + Phosphatidylglycerol ⇌ Glycerophosphoglycoglycerolipid + 1,2-Diacyl-sn-glycerol  (cytosol)
   Genes: carg:RSJ17_13145 or spyo:STAB901_03380

2. ATP:1,2-diacylglycerol 3-phosphotransferase, EC 2.7.1.107
   1,2-Diacyl-sn-glycerol + ATP ⇌ 1,2-diacyl-sn-glycerol 3-phosphate + ADP + H+  (cytosol)
   Genes: spyo:STAB901_05020 or apr:Apre_0330 or spyo:STAB901_03145

3. ATP:glycerol 3-phosphotransferase, EC 2.7.1.30
   Glycerol + ATP ⇌ Glycerol-3-phosphate + ADP + H+  (cytosol)
   Genes: spy:SPy_1684

4. Sn-Glycerol-3-Phosphate Phosphohydrolase, EC 3.1.3.21
   Glycerol-3-phosphate + H2O → Glycerol + Phosphate  (cytosol)
   Genes: vig:BKP57_15180

5. Glycerol:Nad+ 2-Oxidoreductase, EC 1.1.1.6
   NAD + Glycerol ⇌ NADH + H+ + Glycerone  (cytosol)
   Genes: spg:SpyM3_1747

Genes: spy:SPy_1684, spyo:STAB901_05020, apr:Apre_0330, spyo:STAB901_03145, vig:BKP57_15180, spg:SpyM3_1747, carg:RSJ17_13145, spyo:STAB901_03380

Subsystem: Glycerolipid metabolism